Glutamate metabolism in an organism or community that the file does not name
Subsystem of SRR9206290.asm1 (Gibbons-Lab/2021_microbiome_course_data), a genome-scale metabolic model of an organism or community that the file does not name. It holds 8 reactions and 16 genes.
The model file names no subsystems; reactions are grouped by the subsystem or pathway that their identifiers have in BiGG, VMH, KEGG or MetaCyc, so a group may be only a fragment of its pathway.

1. Glutaminase, EC 1.4.1.13, 1.4.7.1, 3.5.1.2, 3.5.1.38, 4.3.3.6, 6.3.4.2, 6.3.5.2, 6.3.5.4, 6.3.5.5
   L-Glutamine + H2O => L-Glutamate + Ammonium  (periplasm)
   Genes: k141_14_6 or k141_15_11
   Rhea 15889, 15890; KEGG R00256; MetaNetX MNXR100030

2. Glutamine synthetase, EC 6.3.1.2
   ATP + L-Glutamate + Ammonium => ADP + L-Glutamine + H+ + Phosphate  (cytosol)
   Genes: k141_46_445
   Rhea 16169, 16170; KEGG R00253; MetaNetX MNXR100024

3. Glutaminase, EC 1.4.1.13, 1.4.7.1, 3.5.1.2, 3.5.1.38, 4.3.3.6, 6.3.4.2, 6.3.5.2, 6.3.5.4, 6.3.5.5
   L-Glutamine + H2O => L-Glutamate + Ammonium  (cytosol)
   Genes: k141_106_216 or k141_107_20 or k141_128_72 or k141_14_6 or k141_15_5 or k141_22_56 or k141_71_21 or k141_71_22
   Rhea 15889, 15890; KEGG R00256; MetaNetX MNXR100030

4. Glutamate Decarboxylase, EC 4.1.1.15
   L-Glutamate + H+ => 4-Aminobutanoate + CO2  (cytosol)
   Genes: k141_113_20 or k141_22_55
   Rhea 17785, 17786; KEGG R00261; MetaNetX MNXR95942

5. Glutamate dehydrogenase  NAD, EC 1.4.1.2, 1.4.1.3, 1.4.1.4
   L-Glutamate + H2O + NAD+ <=> 2-Oxoglutarate + H+ + NADH + Ammonium  (cytosol)
   Genes: k141_70_291
   Rhea 15133, 15134; KEGG R00243; MetaNetX MNXR100085

6. Glutamate dehydrogenase (NADP), EC 1.4.1.13, 1.4.1.3, 1.4.1.4
   L-Glutamate + H2O + NADP+ <=> 2-Oxoglutarate + H+ + NADPH + Ammonium  (cytosol)
   Genes: k141_70_291 or (k141_106_216 and k141_71_18)
   Rhea 11612, 11613; KEGG R00248; MetaNetX MNXR100086

7. Glutamate synthase  NADH2, EC 1.4.1.14
   2-Oxoglutarate + L-Glutamine + H+ + NADH => 2 L-Glutamate + NAD+  (cytosol)
   Genes: k141_106_216 or k141_50_33 or k141_71_18 or (k141_71_17 and k141_71_18)
   Rhea 13753, 13754; KEGG R00093; MetaNetX MNXR100289

8. Glutamate synthase (NADPH), EC 1.4.1.13
   2-Oxoglutarate + L-Glutamine + H+ + NADPH => 2 L-Glutamate + NADP+  (cytosol)
   Genes: k141_106_216 or k141_50_33 or k141_71_18 or (k141_106_216 and k141_71_18) or (k141_71_17 and k141_71_18)
   Rhea 15501, 15502; KEGG R00114; MetaNetX MNXR100291